A KEGG organism pathway
Organism: Jannaschia sp. CCS1 (Prokaryotes > Bacteria > Alphaproteobacteria > Jannaschia) (part 3 of 9)
Genes are placed on KEGG's reference pathway by orthology. The organism may not use every step.

## Reaction sequence 29 (genes listed for only part of it)
Step 1: Acetyl-CoA <=> Malonyl-CoA. ATP + Acetyl-CoA + HCO3- <=> ADP + Orthophosphate + Malonyl-CoA (R00742, EC 6.4.1.2). Catalysed by acetyl-CoA carboxylase, biotin carboxylase subunit: Jann_2715; acetyl-CoA carboxylase carboxyl transferase subunit alpha: Jann_0473; acetyl-CoA carboxylase carboxyl transferase subunit beta: Jann_0060; acetyl-CoA carboxylase biotin carboxyl carrier protein: Jann_2714.
Step 2: Malonyl-CoA <=> Malonyl-[acyl-carrier protein]. Malonyl-CoA + Acyl-carrier protein <=> CoA + Malonyl-[acyl-carrier protein] (R01626, EC 2.3.1.39). Catalysed by [acyl-carrier-protein] S-malonyltransferase: Jann_1624.
Step 3: From the substrate of step 1: Acetyl-CoA <=> Acetyl-[acyl-carrier protein]. Reaction R01624. No gene is listed for this step.
Step 4: Acetyl-[acyl-carrier protein] + Malonyl-[acyl-carrier protein] <=> Acetoacetyl-[acp]. Reaction R04355 (Jann_1656, Jann_1629), as in step 1 of reaction sequence 1.
- Alternative to steps 3-4: Acetyl-CoA + Malonyl-[acyl-carrier protein] <=> Acetoacetyl-[acp]. Acetyl-CoA + Malonyl-[acyl-carrier protein] <=> Acetoacetyl-[acp] + CoA + CO2 (R10707, EC 2.3.1.180). Catalysed by 3-oxoacyl-[acyl-carrier-protein] synthase III: Jann_1784.

## Reaction sequence 30
Step 1: D-Glucose 1-phosphate <=> dTDP-glucose. dTTP + D-Glucose 1-phosphate <=> Diphosphate + dTDP-glucose (R02328, EC 2.7.7.24). Catalysed by glucose-1-phosphate thymidylyltransferase: Jann_3841.
Step 2: dTDP-glucose <=> dTDP-4-oxo-6-deoxy-D-glucose. dTDP-glucose <=> dTDP-4-oxo-6-deoxy-D-glucose + H2O (R06513, EC 4.2.1.46). Catalysed by dTDP-glucose 4,6-dehydratase: Jann_3843.
Step 3: dTDP-4-oxo-6-deoxy-D-glucose <=> dTDP-4-dehydro-beta-L-rhamnose (R06514, EC 5.1.3.13). Catalysed by dTDP-4-dehydrorhamnose 3,5-epimerase: Jann_3844.
Step 4: dTDP-4-dehydro-beta-L-rhamnose <=> dTDP-L-rhamnose. dTDP-L-rhamnose + NADP+ <=> dTDP-4-dehydro-beta-L-rhamnose + NADPH + H+ (R02777, EC 1.1.1.133). Catalysed by dTDP-4-dehydrorhamnose reductase: Jann_3842.

## Reaction sequence 31 (genes listed for only part of it)
Step 1: D-Glucose 1-phosphate <=> UDP-glucose. UTP + D-Glucose 1-phosphate <=> Diphosphate + UDP-glucose (R00289, EC 2.7.7.9). Catalysed by UTP--glucose-1-phosphate uridylyltransferase: Jann_0218.
Step 2: UDP-glucose <=> Amylose. Reaction R00292. No gene is listed for this step.
Step 3: From the substrate of step 1: D-Glucose 1-phosphate <=> ADP-glucose. ATP + D-Glucose 1-phosphate <=> Diphosphate + ADP-glucose (R00948, EC 2.7.7.27). Catalysed by glucose-1-phosphate adenylyltransferase: Jann_3114.
Step 4: ADP-glucose <=> Amylose. ADP-glucose + Amylose <=> ADP + Amylose (R02421, EC 2.4.1.21). Catalysed by starch synthase: Jann_3115.
Step 5: Amylose <=> Starch (R02110, EC 2.4.1.18). Catalysed by 1,4-alpha-glucan branching enzyme: Jann_3113.

## Reaction sequence 32
Step 1: Octanoyl-[acp] <=> [Lipoyl-carrier protein E2]-N6-octanoyl-L-lysine. Octanoyl-[acp] + Lipoyl-carrier protein E2 <=> [Lipoyl-carrier protein E2]-N6-octanoyl-L-lysine + Acyl-carrier protein (R12427, EC 2.3.1.181). Catalysed by lipoyl(octanoyl) transferase: Jann_1252.
Step 2: [Lipoyl-carrier protein E2]-N6-octanoyl-L-lysine <=> Enzyme N6-(dihydrolipoyl)lysine. [Lipoyl-carrier protein E2]-N6-octanoyl-L-lysine + [Fe-S] cluster scaffold protein carrying a [4Fe-4S]2+ cluster + 2 S-Adenosyl-L-methionine + 2 Reduced [2Fe-2S] ferredoxin + 8 H+ <=> Enzyme N6-(dihydrolipoyl)lysine + [Fe-S] cluster scaffold protein + 2 Hydrogen sulfide + 4 Fe2+ + 2 L-Methionine + 2 5'-Deoxyadenosine + 2 Oxidized [2Fe-2S] ferredoxin (R12423, EC 2.8.1.8). Catalysed by lipoyl synthase: Jann_2226.
Step 3: From the substrate of step 1: Octanoyl-[acp] <=> [Glycine cleavage system H]-N6-octanoyl-L-lysine. Octanoyl-[acp] + Glycine cleavage system H <=> [Glycine cleavage system H]-N6-octanoyl-L-lysine + Acyl-carrier protein (R12428, EC 2.3.1.181). Catalysed by lipoyl(octanoyl) transferase: Jann_1252.
Step 4: [Glycine cleavage system H]-N6-octanoyl-L-lysine <=> Dihydrolipoylprotein. [Glycine cleavage system H]-N6-octanoyl-L-lysine + [Fe-S] cluster scaffold protein carrying a [4Fe-4S]2+ cluster + 2 S-Adenosyl-L-methionine + 2 Reduced [2Fe-2S] ferredoxin + 8 H+ <=> Dihydrolipoylprotein + [Fe-S] cluster scaffold protein + 2 Hydrogen sulfide + 4 Fe2+ + 2 L-Methionine + 2 5'-Deoxyadenosine + 2 Oxidized [2Fe-2S] ferredoxin (R12424, EC 2.8.1.8). Catalysed by lipoyl synthase: Jann_2226.

## Reaction sequence 33
Step 1: GMP <=> Guanosine. GMP + H2O <=> Guanosine + Orthophosphate (R01227, EC 3.1.3.5). Catalysed by 5'/3'-nucleotidase: Jann_1068; 5'-nucleotidase / UDP-sugar diphosphatase: Jann_2961.
Step 2: Guanosine <=> Guanine. Guanosine + Orthophosphate <=> Guanine + alpha-D-Ribose 1-phosphate (R02147, EC 2.4.2.1). Catalysed by purine-nucleoside phosphorylase: Jann_0799; purine-nucleoside/S-methyl-5'-thioadenosine phosphorylase / adenosine deaminase: Jann_3335.
Step 3: Guanine <=> Xanthine. Guanine + H2O <=> Xanthine + Ammonia (R01676, EC 3.5.4.3). Catalysed by guanine deaminase: Jann_2724.
Step 4: Xanthine <=> Urate. Reaction R02103 (Jann_0937, Jann_0936), as in step 7 of reaction sequence 17.

## Reaction sequence 34
Step 1: S,S-Dimethyl-beta-propiothetin <=> 3-(Methylthio)propanoate. S,S-Dimethyl-beta-propiothetin + Tetrahydrofolate <=> 3-(Methylthio)propanoate + 5-Methyltetrahydrofolate (R10333, EC 2.1.1.269). Catalysed by dimethylsulfoniopropionate demethylase: Jann_2379.
Step 2: 3-(Methylthio)propanoate <=> 3-(Methylthio)propanoyl-CoA. ATP + 3-(Methylthio)propanoate + CoA <=> AMP + Diphosphate + 3-(Methylthio)propanoyl-CoA (R10820, EC 6.2.1.44). Catalysed by 3-(methylthio)propionyl---CoA ligase: Jann_2979.
Step 3: 3-(Methylthio)propanoyl-CoA <=> 3-(Methylthio)acryloyl-CoA. 3-(Methylthio)propanoyl-CoA + Acceptor <=> 3-(Methylthio)acryloyl-CoA + Reduced acceptor (R11130, EC 1.3.99.41). Catalysed by 3-(methylsulfanyl)propanoyl-CoA dehydrogenase: Jann_2970, Jann_3894.
Step 4: 3-(Methylthio)acryloyl-CoA <=> Methanethiol + Acetaldehyde. 3-(Methylthio)acryloyl-CoA + 2 H2O <=> Acetaldehyde + Methanethiol + CoA + CO2 (R10936, EC 4.2.1.155). Catalysed by (methylthio)acryloyl-CoA hydratase: Jann_0665.

## Reaction sequence 35
Step 1: 3-Phospho-D-glycerate <=> 3-Phosphonooxypyruvate. 3-Phospho-D-glycerate + NAD+ <=> 3-Phosphonooxypyruvate + NADH + H+ (R01513, EC 1.1.1.95). Catalysed by D-3-phosphoglycerate dehydrogenase / 2-oxoglutarate reductase: Jann_0261.
Step 2: 3-Phosphonooxypyruvate <=> O-Phospho-L-serine. O-Phospho-L-serine + 2-Oxoglutarate <=> 3-Phosphonooxypyruvate + L-Glutamate (R04173, EC 2.6.1.52). Catalysed by phosphoserine aminotransferase: Jann_0260.
Step 3: O-Phospho-L-serine <=> L-Serine. O-Phospho-L-serine + H2O <=> L-Serine + Orthophosphate (R00582, EC 3.1.3.3). Catalysed by phosphoserine phosphatase: Jann_0252.

## Reaction sequence 36
Step 1: Dimethylallyl diphosphate + Isopentenyl diphosphate <=> Geranyl diphosphate. Dimethylallyl diphosphate + Isopentenyl diphosphate <=> Diphosphate + Geranyl diphosphate (R01658, EC 2.5.1.1). Catalysed by farnesyl diphosphate synthase: Jann_0089; geranylgeranyl diphosphate synthase, type II: crtE (Jann_0182).
Step 2: Geranyl diphosphate + Isopentenyl diphosphate <=> trans,trans-Farnesyl diphosphate. Geranyl diphosphate + Isopentenyl diphosphate <=> Diphosphate + trans,trans-Farnesyl diphosphate (R02003, EC 2.5.1.10). Catalysed by farnesyl diphosphate synthase: Jann_0089; geranylgeranyl diphosphate synthase, type II: crtE.
Step 3: trans,trans-Farnesyl diphosphate + Isopentenyl diphosphate <=> Geranylgeranyl diphosphate. trans,trans-Farnesyl diphosphate + Isopentenyl diphosphate <=> Diphosphate + Geranylgeranyl diphosphate (R02061, EC 2.5.1.29). Catalysed by geranylgeranyl diphosphate synthase, type II: crtE.

## Reaction sequence 37
Step 1: L-Glutamate <=> L-Glutamyl 5-phosphate. ATP + L-Glutamate <=> ADP + L-Glutamyl 5-phosphate (R00239, EC 2.7.2.11). Catalysed by glutamate 5-kinase: Jann_2284.
Step 2: L-Glutamyl 5-phosphate <=> L-Glutamate 5-semialdehyde. L-Glutamate 5-semialdehyde + Orthophosphate + NADP+ <=> L-Glutamyl 5-phosphate + NADPH + H+ (R03313, EC 1.2.1.41). Catalysed by glutamate-5-semialdehyde dehydrogenase: Jann_2285.
Step 3: L-Glutamate 5-semialdehyde <=> (S)-1-Pyrroline-5-carboxylate. L-Glutamate 5-semialdehyde <=> (S)-1-Pyrroline-5-carboxylate + H2O (R03314). Non-enzymatic.
Step 4: (S)-1-Pyrroline-5-carboxylate <=> L-Proline. L-Proline + NADP+ <=> (S)-1-Pyrroline-5-carboxylate + NADPH + H+ (R01251, EC 1.5.1.2). Catalysed by pyrroline-5-carboxylate reductase: Jann_3328.

## Reaction sequence 38
Step 1: alpha-D-Glucose <=> alpha-D-Glucose 6-phosphate. ATP + alpha-D-Glucose <=> ADP + alpha-D-Glucose 6-phosphate (R01786, EC 2.7.1.2). Catalysed by glucokinase: Jann_1943.
Step 2: alpha-D-Glucose 6-phosphate <=> D-Glucose 1-phosphate. D-Glucose 1-phosphate <=> alpha-D-Glucose 6-phosphate (R00959, EC 5.4.2.2). Catalysed by phosphoglucomutase: Jann_3117.
Step 3: D-Glucose 1-phosphate <=> UDP-glucose. Reaction R00289 (Jann_0218), as in step 1 of reaction sequence 31.

## Reaction sequence 39
Step 1: Choline <=> Betaine aldehyde. Choline + Acceptor <=> Betaine aldehyde + Reduced acceptor (R01025, EC 1.1.99.1). Catalysed by choline dehydrogenase: Jann_1492.
Step 2: Betaine aldehyde <=> Betaine. Betaine aldehyde + NAD+ + H2O <=> Betaine + NADH + 2 H+ (R02565, EC 1.2.1.8). Catalysed by betaine-aldehyde dehydrogenase: Jann_1493, Jann_3794, Jann_3937. Alternatively: Betaine aldehyde + NADP+ + H2O <=> Betaine + NADPH + 2 H+ (R02566, EC 1.2.1.8). Catalysed by betaine-aldehyde dehydrogenase: Jann_1493, Jann_3794, Jann_3937.

## Reaction sequence 40
Step 1: Nitrate <=> Nitrite. Nitrite + Acceptor + H2O <=> Nitrate + Reduced acceptor (R00798, EC 1.7.99.-). Catalysed by assimilatory nitrate reductase catalytic subunit: Jann_3045.
Step 2: Nitrite <=> Ammonia. Ammonia + 3 NAD+ + 2 H2O <=> Nitrite + 3 NADH + 3 H+ (R00787, EC 1.7.1.4). Catalysed by nitrite reductase [NAD(P)H] small subunit: Jann_3044; nitrite reductase [NAD(P)H] large subunit: Jann_3043. Alternatively: Ammonia + 3 NADP+ + 2 H2O <=> Nitrite + 3 NADPH + 3 H+ (R00789, EC 1.7.1.4). Catalysed by nitrite reductase [NAD(P)H] small subunit: Jann_3044; nitrite reductase [NAD(P)H] large subunit: Jann_3043.

## Reaction sequence 41
Step 1: Phosphatidylethanolamine <=> Phosphatidyl-N-methylethanolamine. S-Adenosyl-L-methionine + Phosphatidylethanolamine <=> S-Adenosyl-L-homocysteine + Phosphatidyl-N-methylethanolamine (R02056, EC 2.1.1.17). Catalysed by phosphatidylethanolamine/phosphatidyl-N-methylethanolamine N-methyltransferase: Jann_2392.
Step 2: Phosphatidyl-N-methylethanolamine <=> Phosphatidyl-N-dimethylethanolamine. S-Adenosyl-L-methionine + Phosphatidyl-N-methylethanolamine <=> S-Adenosyl-L-homocysteine + Phosphatidyl-N-dimethylethanolamine (R03424, EC 2.1.1.71). Catalysed by phosphatidylethanolamine/phosphatidyl-N-methylethanolamine N-methyltransferase: Jann_2392.
Step 3: Phosphatidyl-N-dimethylethanolamine <=> Phosphatidylcholine. S-Adenosyl-L-methionine + Phosphatidyl-N-dimethylethanolamine <=> S-Adenosyl-L-homocysteine + Phosphatidylcholine (R01320, EC 2.1.1.71). Catalysed by phosphatidylethanolamine/phosphatidyl-N-methylethanolamine N-methyltransferase: Jann_2392.

## Reaction sequence 42
Step 1: Carbamoyl phosphate + L-Ornithine <=> L-Citrulline. Carbamoyl phosphate + L-Ornithine <=> Orthophosphate + L-Citrulline (R01398, EC 2.1.3.3). Catalysed by ornithine carbamoyltransferase: Jann_1023.
Step 2: L-Citrulline + L-Aspartate <=> N-(L-Arginino)succinate. ATP + L-Citrulline + L-Aspartate <=> AMP + Diphosphate + N-(L-Arginino)succinate (R01954, EC 6.3.4.5). Catalysed by argininosuccinate synthase: Jann_0067.
Step 3: N-(L-Arginino)succinate <=> L-Arginine + Fumarate. N-(L-Arginino)succinate <=> Fumarate + L-Arginine (R01086, EC 4.3.2.1). Catalysed by argininosuccinate lyase: Jann_0497, Jann_2584.

## Reaction sequence 43
Step 1: D-Fructose 6-phosphate <=> D-Mannose 6-phosphate. D-Mannose 6-phosphate <=> D-Fructose 6-phosphate (R00772, EC 5.3.1.8). Catalysed by mannose-1-phosphate guanylyltransferase / mannose-6-phosphate isomerase: Jann_4214.
Step 2: D-Mannose 6-phosphate <=> D-Mannose 1-phosphate (R01818, EC 5.4.2.8). Catalysed by phosphomannomutase: Jann_4216.
Step 3: D-Mannose 1-phosphate <=> GDP-mannose. GTP + D-Mannose 1-phosphate <=> Diphosphate + GDP-mannose (R00885, EC 2.7.7.13). Catalysed by mannose-1-phosphate guanylyltransferase: Jann_4247; mannose-1-phosphate guanylyltransferase / mannose-6-phosphate isomerase: Jann_4214.

## Reaction sequence 44
Step 1: GDP-mannose <=> GDP-4-dehydro-6-deoxy-D-mannose. GDP-mannose <=> GDP-4-dehydro-6-deoxy-D-mannose + H2O (R00888, EC 4.2.1.47). Catalysed by GDPmannose 4,6-dehydratase: Jann_4280.
Step 2: GDP-4-dehydro-6-deoxy-D-mannose <=> GDP-6-deoxy-D-talose. GDP-6-deoxy-D-talose + NAD+ <=> GDP-4-dehydro-6-deoxy-D-mannose + NADH + H+ (R03396, EC 1.1.1.135). Catalysed by GDP-6-deoxy-D-talose 4-dehydrogenase: Jann_4281. Alternatively: GDP-6-deoxy-D-talose + NADP+ <=> GDP-4-dehydro-6-deoxy-D-mannose + NADPH + H+ (R03398, EC 1.1.1.135). Catalysed by GDP-6-deoxy-D-talose 4-dehydrogenase: Jann_4281.

## Reaction sequence 45
Step 1: L-Serine <=> O-Acetyl-L-serine. L-Serine + Acetyl-CoA <=> O-Acetyl-L-serine + CoA (R00586, EC 2.3.1.30). Catalysed by serine O-acetyltransferase: Jann_1648.
Step 2: O-Acetyl-L-serine + Hydrogen sulfide <=> L-Cysteine. O-Acetyl-L-serine + Hydrogen sulfide <=> L-Cysteine + Acetate (R00897, EC 2.5.1.47). Catalysed by cysteine synthase: Jann_1993.

## Reaction sequence 46
Step 1: L-Glutamate <=> gamma-L-Glutamyl-L-cysteine. ATP + L-Glutamate + L-Cysteine <=> ADP + Orthophosphate + gamma-L-Glutamyl-L-cysteine (R00894, EC 6.3.2.2). Catalysed by glutamate---cysteine ligase: Jann_3909; glutamate---cysteine ligase / carboxylate-amine ligase: Jann_1911.
Step 2: gamma-L-Glutamyl-L-cysteine <=> Glutathione. ATP + gamma-L-Glutamyl-L-cysteine + Glycine <=> ADP + Orthophosphate + Glutathione (R00497, EC 6.3.2.3). Catalysed by glutathione synthase: Jann_0901.

## Reaction sequence 47
Step 1: (S)-Malate <=> Pyruvate + CO2. (S)-Malate + NADP+ <=> Pyruvate + CO2 + NADPH + H+ (R00216, EC 1.1.1.40). Catalysed by malate dehydrogenase (oxaloacetate-decarboxylating)(NADP+): Jann_0210, Jann_2989.
Step 2: Pyruvate <=> Phosphoenolpyruvate. ATP + Pyruvate + Orthophosphate <=> AMP + Phosphoenolpyruvate + Diphosphate (R00206, EC 2.7.9.1). Catalysed by pyruvate, orthophosphate dikinase: Jann_2730.

## Reaction sequence 48
Step 1: L-Proline <=> (S)-1-Pyrroline-5-carboxylate. L-Proline + Quinone <=> (S)-1-Pyrroline-5-carboxylate + Hydroquinone (R01253, EC 1.5.5.2). Catalysed by RHH-type transcriptional regulator, proline utilization regulon repressor / proline dehydrogenase / delta 1-pyrroline-5-carboxylate dehydrogenase: Jann_3494.
Step 2: (S)-1-Pyrroline-5-carboxylate <=> L-Glutamate 5-semialdehyde. L-Glutamate 5-semialdehyde <=> (S)-1-Pyrroline-5-carboxylate + H2O (R03314). Non-enzymatic.
Step 3: L-Glutamate 5-semialdehyde <=> L-Glutamate. L-Glutamate 5-semialdehyde + NADP+ + H2O <=> L-Glutamate + NADPH + H+ (R13148, EC 1.2.1.88). Catalysed by RHH-type transcriptional regulator, proline utilization regulon repressor / proline dehydrogenase / delta 1-pyrroline-5-carboxylate dehydrogenase: Jann_3494.

## Reaction sequence 49
Step 1: UDP-glucose <=> UDP-glucuronate. UDP-glucose + H2O + 2 NAD+ <=> UDP-glucuronate + 2 NADH + 2 H+ (R00286, EC 1.1.1.22). Catalysed by UDPglucose 6-dehydrogenase: Jann_0076.
Step 2: UDP-glucuronate <=> UDP-D-galacturonate (R01385, EC 5.1.3.6). Catalysed by UDP-glucuronate 4-epimerase: Jann_0077.

## Reaction sequence 50 (genes listed for only part of it)
Step 1: Palmitoyl-CoA <=> trans-Hexadec-2-enoyl-CoA. Palmitoyl-CoA + FAD <=> trans-Hexadec-2-enoyl-CoA + FADH2 (R01279, EC 1.3.8.7). Catalysed by acyl-CoA dehydrogenase: Jann_1327, Jann_2811, Jann_3822.
Step 2: trans-Hexadec-2-enoyl-CoA <=> (S)-3-Hydroxyhexadecanoyl-CoA. (S)-3-Hydroxyhexadecanoyl-CoA <=> trans-Hexadec-2-enoyl-CoA + H2O (R04738, EC 4.2.1.17). Catalysed by 3-hydroxyacyl-CoA dehydrogenase / enoyl-CoA hydratase / 3-hydroxybutyryl-CoA epimerase: Jann_2977.
Step 3: (S)-3-Hydroxyhexadecanoyl-CoA <=> 3-Oxopalmitoyl-CoA. (S)-3-Hydroxyhexadecanoyl-CoA + NAD+ <=> 3-Oxopalmitoyl-CoA + NADH + H+ (R04737, EC 1.1.1.35). Catalysed by 3-hydroxyacyl-CoA dehydrogenase / enoyl-CoA hydratase / 3-hydroxybutyryl-CoA epimerase: Jann_2977; 3-hydroxyacyl-CoA dehydrogenase: Jann_0676.
Step 4: 3-Oxopalmitoyl-CoA <=> Tetradecanoyl-CoA + Acetyl-CoA. Reaction R03991. No gene is listed for this step.
Step 5: Tetradecanoyl-CoA <=> trans-Tetradec-2-enoyl-CoA. Tetradecanoyl-CoA + FAD <=> trans-Tetradec-2-enoyl-CoA + FADH2 (R03990, EC 1.3.8.7). Catalysed by acyl-CoA dehydrogenase: Jann_1327, Jann_2811, Jann_3822.
Step 6: trans-Tetradec-2-enoyl-CoA <=> (S)-3-Hydroxytetradecanoyl-CoA. (S)-3-Hydroxytetradecanoyl-CoA <=> trans-Tetradec-2-enoyl-CoA + H2O (R04740, EC 4.2.1.17). Catalysed by 3-hydroxyacyl-CoA dehydrogenase / enoyl-CoA hydratase / 3-hydroxybutyryl-CoA epimerase: Jann_2977.
Step 7: (S)-3-Hydroxytetradecanoyl-CoA <=> 3-Oxotetradecanoyl-CoA. (S)-3-Hydroxytetradecanoyl-CoA + NAD+ <=> 3-Oxotetradecanoyl-CoA + NADH (R04739, EC 1.1.1.35). Catalysed by 3-hydroxyacyl-CoA dehydrogenase / enoyl-CoA hydratase / 3-hydroxybutyryl-CoA epimerase: Jann_2977; 3-hydroxyacyl-CoA dehydrogenase: Jann_0676.
Step 8: 3-Oxotetradecanoyl-CoA <=> Lauroyl-CoA + Acetyl-CoA. Reaction R03858. No gene is listed for this step.
Step 9: Lauroyl-CoA <=> 2-trans-Dodecenoyl-CoA. Lauroyl-CoA + FAD <=> 2-trans-Dodecenoyl-CoA + FADH2 (R03857, EC 1.3.8.7). Catalysed by acyl-CoA dehydrogenase: Jann_1327, Jann_2811, Jann_3822.
Step 10: 2-trans-Dodecenoyl-CoA <=> (S)-3-Hydroxydodecanoyl-CoA. (S)-3-Hydroxydodecanoyl-CoA <=> 2-trans-Dodecenoyl-CoA + H2O (R04170, EC 4.2.1.17). Catalysed by 3-hydroxyacyl-CoA dehydrogenase / enoyl-CoA hydratase / 3-hydroxybutyryl-CoA epimerase: Jann_2977.
Step 11: (S)-3-Hydroxydodecanoyl-CoA <=> 3-Oxododecanoyl-CoA. (S)-3-Hydroxydodecanoyl-CoA + NAD+ <=> 3-Oxododecanoyl-CoA + NADH + H+ (R04741, EC 1.1.1.35). Catalysed by 3-hydroxyacyl-CoA dehydrogenase / enoyl-CoA hydratase / 3-hydroxybutyryl-CoA epimerase: Jann_2977; 3-hydroxyacyl-CoA dehydrogenase: Jann_0676.
Step 12: 3-Oxododecanoyl-CoA <=> Decanoyl-CoA + Acetyl-CoA. Reaction R04742. No gene is listed for this step.
Step 13: Decanoyl-CoA <=> trans-Dec-2-enoyl-CoA. Decanoyl-CoA + FAD <=> trans-Dec-2-enoyl-CoA + FADH2 (R04754, EC 1.3.8.7). Catalysed by acyl-CoA dehydrogenase: Jann_1327, Jann_2811, Jann_3822.
Step 14: trans-Dec-2-enoyl-CoA <=> (S)-Hydroxydecanoyl-CoA. (S)-Hydroxydecanoyl-CoA <=> trans-Dec-2-enoyl-CoA + H2O (R04744, EC 4.2.1.17). Catalysed by 3-hydroxyacyl-CoA dehydrogenase / enoyl-CoA hydratase / 3-hydroxybutyryl-CoA epimerase: Jann_2977.
Step 15: (S)-Hydroxydecanoyl-CoA <=> 3-Oxodecanoyl-CoA. (S)-Hydroxydecanoyl-CoA + NAD+ <=> 3-Oxodecanoyl-CoA + NADH + H+ (R04743, EC 1.1.1.35). Catalysed by 3-hydroxyacyl-CoA dehydrogenase: Jann_0676.
Step 16: 3-Oxodecanoyl-CoA <=> Octanoyl-CoA + Acetyl-CoA. Reaction R03778. No gene is listed for this step.
Step 17: Octanoyl-CoA <=> trans-Oct-2-enoyl-CoA. Octanoyl-CoA + FAD <=> trans-Oct-2-enoyl-CoA + FADH2 (R03777, EC 1.3.8.7). Catalysed by acyl-CoA dehydrogenase: Jann_1327, Jann_2811, Jann_3822.
Step 18: trans-Oct-2-enoyl-CoA <=> (S)-3-Hydroxyoctanoyl-CoA. (S)-3-Hydroxyoctanoyl-CoA <=> trans-Oct-2-enoyl-CoA + H2O (R04746, EC 4.2.1.17). Catalysed by 3-hydroxyacyl-CoA dehydrogenase / enoyl-CoA hydratase / 3-hydroxybutyryl-CoA epimerase: Jann_2977.
Step 19: (S)-3-Hydroxyoctanoyl-CoA <=> 3-Oxooctanoyl-CoA. (S)-3-Hydroxyoctanoyl-CoA + NAD+ <=> 3-Oxooctanoyl-CoA + NADH + H+ (R04745, EC 1.1.1.35). Catalysed by 3-hydroxyacyl-CoA dehydrogenase / enoyl-CoA hydratase / 3-hydroxybutyryl-CoA epimerase: Jann_2977; 3-hydroxyacyl-CoA dehydrogenase: Jann_0676.
Step 20: 3-Oxooctanoyl-CoA <=> Hexanoyl-CoA + Acetyl-CoA. Reaction R04747. No gene is listed for this step.
Step 21: Hexanoyl-CoA <=> trans-Hex-2-enoyl-CoA. Hexanoyl-CoA + FAD <=> trans-Hex-2-enoyl-CoA + FADH2 (R04751, EC 1.3.8.7). Catalysed by acyl-CoA dehydrogenase: Jann_1327, Jann_2811, Jann_3822.
Step 22: trans-Hex-2-enoyl-CoA <=> (S)-Hydroxyhexanoyl-CoA. (S)-Hydroxyhexanoyl-CoA <=> trans-Hex-2-enoyl-CoA + H2O (R04749, EC 4.2.1.17). Catalysed by 3-hydroxyacyl-CoA dehydrogenase / enoyl-CoA hydratase / 3-hydroxybutyryl-CoA epimerase: Jann_2977.
Step 23: (S)-Hydroxyhexanoyl-CoA <=> 3-Oxohexanoyl-CoA. (S)-Hydroxyhexanoyl-CoA + NAD+ <=> 3-Oxohexanoyl-CoA + NADH + H+ (R04748, EC 1.1.1.35). Catalysed by 3-hydroxyacyl-CoA dehydrogenase / enoyl-CoA hydratase / 3-hydroxybutyryl-CoA epimerase: Jann_2977; 3-hydroxyacyl-CoA dehydrogenase: Jann_0676.
Step 24: 3-Oxohexanoyl-CoA <=> Butanoyl-CoA + Acetyl-CoA. Acetyl-CoA + Butanoyl-CoA <=> CoA + 3-Oxohexanoyl-CoA (R01177, EC 2.3.1.9). Catalysed by acetyl-CoA C-acetyltransferase: Jann_0262, Jann_0493, Jann_0668, Jann_2975, Jann_4050.
Step 25: Butanoyl-CoA <=> Crotonoyl-CoA. Butanoyl-CoA + FAD <=> FADH2 + Crotonoyl-CoA (R01175, EC 1.3.8.7). Catalysed by acyl-CoA dehydrogenase: Jann_1327, Jann_2811, Jann_3822.
Step 26: Crotonoyl-CoA <=> (S)-3-Hydroxybutanoyl-CoA. (S)-3-Hydroxybutanoyl-CoA <=> Crotonoyl-CoA + H2O (R03026, EC 4.2.1.150, 4.2.1.17). Catalysed by short-chain-enoyl-CoA hydratase: Jann_4211; 3-hydroxyacyl-CoA dehydrogenase / enoyl-CoA hydratase / 3-hydroxybutyryl-CoA epimerase: Jann_2977.
Step 27: (S)-3-Hydroxybutanoyl-CoA <=> Acetoacetyl-CoA. (S)-3-Hydroxybutanoyl-CoA + NAD+ <=> Acetoacetyl-CoA + NADH + H+ (R01975, EC 1.1.1.35). Catalysed by 3-hydroxyacyl-CoA dehydrogenase / enoyl-CoA hydratase / 3-hydroxybutyryl-CoA epimerase: Jann_2977; 3-hydroxyacyl-CoA dehydrogenase: Jann_0676.
Step 28: Acetoacetyl-CoA <=> Acetyl-CoA. Reaction R00238 (Jann_0262, Jann_0493, Jann_0668, Jann_2975, Jann_4050), as in step 1 of reaction sequence 2.

## Reaction sequence 51 (genes listed for only part of it)
Step 1: Acetyl-CoA <=> Malonyl-CoA. Reaction R00742 (Jann_2715, Jann_0473, Jann_0060, Jann_2714), as in step 1 of reaction sequence 29.
Step 2: Malonyl-CoA <=> 3-Oxopropanoate. Reaction R00740. No gene is listed for this step.
Step 3: 3-Oxopropanoate <=> 3-Hydroxypropanoate. Reaction R09289. No gene is listed for this step.
Step 4: 3-Hydroxypropanoate <=> 3-Hydroxypropionyl-CoA. Reaction R09286. No gene is listed for this step.
Step 5: 3-Hydroxypropionyl-CoA <=> Propenoyl-CoA. 3-Hydroxypropionyl-CoA <=> Propenoyl-CoA + H2O (R03045, EC 4.2.1.17). Catalysed by 3-hydroxyacyl-CoA dehydrogenase / enoyl-CoA hydratase / 3-hydroxybutyryl-CoA epimerase: Jann_2977.
Step 6: Propenoyl-CoA <=> Propanoyl-CoA. Propanoyl-CoA + NADP+ <=> Propenoyl-CoA + NADPH + H+ (R00919, EC 1.3.1.-). Catalysed by acrylyl-CoA reductase (NADPH): Jann_2378.
Step 7: Propanoyl-CoA <=> (S)-Methylmalonyl-CoA. Reaction R01859 (Jann_3370, Jann_3374), as in step 12 of reaction sequence 2.
Step 8: (S)-Methylmalonyl-CoA <=> (R)-Methylmalonyl-CoA. Reaction R02765 (Jann_3164, Jann_4118), as in step 13 of reaction sequence 2.
Step 9: (R)-Methylmalonyl-CoA <=> Succinyl-CoA. Reaction R00833 (Jann_3367), as in step 14 of reaction sequence 2.
Step 10: Succinyl-CoA <=> Succinate. Reaction R00406. No gene is listed for this step.
Step 11: Succinate <=> Fumarate. Reaction R02164 (Jann_0809, Jann_0804, Jann_0811, Jann_0810, Jann_3969, Jann_3966, Jann_3967, Jann_3968), as in step 8 of reaction sequence 4.
Step 12: Fumarate <=> (S)-Malate. Reaction R01082 (Jann_2394), as in step 9 of reaction sequence 4.
Step 13: (S)-Malate <=> L-Malyl-CoA. Reaction R00406. No gene is listed for this step.
Step 14: L-Malyl-CoA <=> Acetyl-CoA + Glyoxylate. Reaction R00473 (Jann_0471), as in step 10 of reaction sequence 2.
Step 15: From the product of step 6: Propanoyl-CoA <=> L-erythro-3-Methylmalyl-CoA. Reaction R00934 (Jann_0471), as in step 9 of reaction sequence 2.
Step 16: L-erythro-3-Methylmalyl-CoA <=> 2-Methylfumaryl-CoA. Reaction R05076 (Jann_0813), as in step 8 of reaction sequence 2.
Step 17: 2-Methylfumaryl-CoA <=> 3-Methylfumaryl-CoA. Reaction R09283. No gene is listed for this step.
Step 18: 3-Methylfumaryl-CoA <=> (3S)-Citramalyl-CoA. Reaction R09282. No gene is listed for this step.
Step 19: (3S)-Citramalyl-CoA <=> Acetyl-CoA + Pyruvate (R00237, EC 4.1.3.25). Catalysed by malyl-CoA/(S)-citramalyl-CoA lyase: Jann_0471.

## Reaction sequence 52 (genes listed for only part of it)
Step 1: CO2 + D-Ribulose 1,5-bisphosphate <=> 3-Phospho-D-glycerate. Reaction R00024. No gene is listed for this step.
Step 2: 3-Phospho-D-glycerate <=> 3-Phospho-D-glyceroyl phosphate. Reaction R01512 (Jann_1694), as in step 4 of reaction sequence 10.
Step 3: 3-Phospho-D-glyceroyl phosphate <=> D-Glyceraldehyde 3-phosphate. Reaction R01061 (Jann_1695, Jann_1698, Jann_3828), as in step 5 of reaction sequence 10.
Step 4: D-Glyceraldehyde 3-phosphate <=> Glycerone phosphate. Reaction R01015 (Jann_1733), as in step 6 of reaction sequence 10.
Step 5: D-Glyceraldehyde 3-phosphate + Glycerone phosphate <=> D-Fructose 1,6-bisphosphate. Reaction R01068 (Jann_1693, Jann_1417), as in step 7 of reaction sequence 10.
Step 6: D-Fructose 1,6-bisphosphate <=> D-Fructose 6-phosphate. Reaction R00762 (Jann_3000), as in step 8 of reaction sequence 10.
Step 7: D-Fructose 6-phosphate + D-Glyceraldehyde 3-phosphate <=> D-Erythrose 4-phosphate + D-Xylulose 5-phosphate. Reaction R01067 (Jann_1700), as in step 8 of reaction sequence 3.
Step 8: D-Erythrose 4-phosphate + Glycerone phosphate <=> Sedoheptulose 1,7-bisphosphate. Sedoheptulose 1,7-bisphosphate <=> Glycerone phosphate + D-Erythrose 4-phosphate (R01829, EC 4.1.2.13). Catalysed by fructose-bisphosphate aldolase, class I: Jann_1693; fructose-bisphosphate aldolase, class II: Jann_1417.
Step 9: From the product of step 7: D-Erythrose 4-phosphate + D-Fructose 6-phosphate <=> Sedoheptulose 7-phosphate + D-Glyceraldehyde 3-phosphate. Reaction R08575 (Jann_1032), as in step 7 of reaction sequence 3.
Step 10: From the product of step 8: Sedoheptulose 1,7-bisphosphate <=> Sedoheptulose 7-phosphate. Sedoheptulose 1,7-bisphosphate + H2O <=> Sedoheptulose 7-phosphate + Orthophosphate (R01845, EC 3.1.3.11, 3.1.3.37). Catalysed by fructose-1,6-bisphosphatase II / sedoheptulose-1,7-bisphosphatase: Jann_3000.
Step 11: Sedoheptulose 7-phosphate + D-Glyceraldehyde 3-phosphate <=> D-Ribose 5-phosphate + D-Xylulose 5-phosphate. Reaction R01641 (Jann_1700), as in step 6 of reaction sequence 3.
Step 12: D-Ribose 5-phosphate <=> D-Ribulose 5-phosphate. Reaction R01056 (Jann_3175), as in step 5 of reaction sequence 3.
Step 13: From the product of step 11: D-Xylulose 5-phosphate <=> D-Ribulose 5-phosphate. Reaction R01529 (Jann_0790), as in step 4 of reaction sequence 3.
Step 14: D-Ribulose 5-phosphate <=> D-Ribulose 1,5-bisphosphate. Reaction R01523. No gene is listed for this step.

## Reaction sequence 53 (genes listed for only part of it)
Step 1: Uroporphyrinogen III <=> Precorrin 2. Reaction R03194 (Jann_1775, Jann_3047, Jann_2921), as in step 1 of reaction sequence 7.
Step 2: Precorrin 2 <=> Sirohydrochlorin. Precorrin 2 + NAD+ <=> Sirohydrochlorin + NADH + H+ (R03947, EC 1.3.1.76). Catalysed by uroporphyrin-III C-methyltransferase / precorrin-2 dehydrogenase / sirohydrochlorin ferrochelatase: Jann_1775, Jann_3047.
Step 3: Sirohydrochlorin <=> Cobalt-sirohydrochlorin. Reaction R05807. No gene is listed for this step.
Step 4: Cobalt-sirohydrochlorin <=> Cobalt-factor III. Cobalt-sirohydrochlorin + S-Adenosyl-L-methionine <=> Cobalt-factor III + S-Adenosyl-L-homocysteine (R05808, EC 2.1.1.151). Catalysed by precorrin-2/cobalt-factor-2 C20-methyltransferase: Jann_2928.
Step 5: Cobalt-factor III <=> Cobalt-precorrin 4. S-Adenosyl-L-methionine + Cobalt-factor III + Reduced acceptor <=> S-Adenosyl-L-homocysteine + Cobalt-precorrin 4 + Acceptor (R11580, EC 2.1.1.272). Catalysed by precorrin-3B C17-methyltransferase / cobalt-factor III methyltransferase: Jann_2927.
Step 6: Cobalt-precorrin 4 <=> Cobalt-precorrin 5A. Cobalt-precorrin 4 + S-Adenosyl-L-methionine <=> Cobalt-precorrin 5A + S-Adenosyl-L-homocysteine (R05810, EC 2.1.1.271). Catalysed by precorrin-4/cobalt-precorrin-4 C11-methyltransferase: Jann_2923.
Step 7: Cobalt-precorrin 5A <=> Cobalt-precorrin 5B. Cobalt-precorrin 5A + H2O <=> Cobalt-precorrin 5B + Acetaldehyde (R07772, EC 3.7.1.12). Catalysed by cobalt-precorrin 5A hydrolase: Jann_2924.
Step 8: Cobalt-precorrin 5B <=> Cobalt-precorrin 6. Reaction R07773. No gene is listed for this step.
Step 9: Cobalt-precorrin 6 <=> Cobalt-dihydro-precorrin 6. Cobalt-precorrin 6 + NADH + H+ <=> Cobalt-dihydro-precorrin 6 + NAD+ (R05812, EC 1.3.1.106). Catalysed by precorrin-6A/cobalt-precorrin-6A reductase: Jann_2926.

Name of this pathway: Metabolic pathways - Jannaschia sp. CCS1
KEGG pathway jan01100
